# Biosynthesis of cofactors - Yersinia frederiksenii (part 2 of 2)
KEGG pathway yfr01240
Organism: Yersinia frederiksenii (Prokaryotes > Bacteria > Enterobacteria > Yersinia)
Derived from the reference map by orthology, which does not show that the pathway is active here.

Pyrimidine ribonucleotide biosynthesis, UMP => UDP/UTP,CDP/CTP (module M00052, complete in this genome):
Step 1: UMP <=> UDP. ATP + UMP <=> ADP + UDP (R00158, EC 2.7.4.22). Catalysed by uridylate kinase: pyrH (AW19_2264).
Step 2: UDP <=> UTP. ATP + UDP <=> ADP + UTP (R00156, EC 2.7.4.6). Catalysed by nucleoside-diphosphate kinase: ndk (AW19_211).
Step 3: UTP => CTP. ATP + UTP + Ammonia <=> ADP + Orthophosphate + CTP (R00571, EC 6.3.4.2). Catalysed by CTP synthase: pyrG (AW19_4082). Alternatively: ATP + UTP + L-Glutamine + H2O <=> ADP + Orthophosphate + CTP + L-Glutamate (R00573, EC 6.3.4.2). Catalysed by CTP synthase: pyrG.
Step 4: CTP <=> CDP. ATP + CDP <=> ADP + CTP (R00570, EC 2.7.4.6). Catalysed by nucleoside-diphosphate kinase: ndk.

NAD biosynthesis, aspartate => quinolinate => NAD (module M00115, complete in this genome):
Step 1: L-Aspartate => Iminoaspartate. L-Aspartate + Oxygen <=> Iminoaspartate + Hydrogen peroxide (R00481, EC 1.4.3.16). Catalysed by L-aspartate oxidase: nadB (AW19_156).
Step 2: Iminoaspartate => Quinolinate. Quinolinate + 2 H2O + Orthophosphate <=> Iminoaspartate + Glycerone phosphate (R04292, EC 2.5.1.72). Catalysed by quinolinate synthase: nadA (AW19_535).
Step 3: Quinolinate => Nicotinate D-ribonucleotide. Nicotinate D-ribonucleotide + Diphosphate + CO2 <=> Quinolinate + 5-Phospho-alpha-D-ribose 1-diphosphate (R03348, EC 2.4.2.19). Catalysed by nicotinate-nucleotide pyrophosphorylase (carboxylating): nadC (AW19_4029).
Step 4: Nicotinate D-ribonucleotide => Deamino-NAD+. ATP + Nicotinate D-ribonucleotide <=> Diphosphate + Deamino-NAD+ (R03005, EC 2.7.7.18). Catalysed by nicotinate-nucleotide adenylyltransferase: nadD (AW19_452).
Step 5: Deamino-NAD+ => NAD+. ATP + Deamino-NAD+ + L-Glutamine + H2O <=> AMP + Diphosphate + NAD+ + L-Glutamate (R00257, EC 6.3.5.1). Catalysed by NAD+ synthase (glutamine-hydrolysing): nadE (AW19_184).

Pantothenate biosynthesis, valine/L-aspartate => pantothenate (module M00119, complete in this genome):
Step 1: L-Valine <=> 3-Methyl-2-oxobutanoic acid. L-Valine + 2-Oxoglutarate <=> 3-Methyl-2-oxobutanoic acid + L-Glutamate (R01214, EC 2.6.1.42). Catalysed by branched-chain amino acid aminotransferase: ilvE (AW19_3059).
Step 2: 3-Methyl-2-oxobutanoic acid => 2-Dehydropantoate. 5,10-Methylenetetrahydrofolate + 3-Methyl-2-oxobutanoic acid + H2O <=> Tetrahydrofolate + 2-Dehydropantoate (R01226, EC 2.1.2.11). Catalysed by 3-methyl-2-oxobutanoate hydroxymethyltransferase: panB (AW19_4058).
Step 3: 2-Dehydropantoate => (R)-Pantoate. (R)-Pantoate + NADP+ <=> 2-Dehydropantoate + NADPH + H+ (R02472, EC 1.1.1.169). Catalysed by 2-dehydropantoate 2-reductase: panE (AW19_2113).
Step 4: New starting compound: L-Aspartate => beta-Alanine. L-Aspartate <=> beta-Alanine + CO2 (R00489, EC 4.1.1.11). Catalysed by aspartate 1-decarboxylase: panD (AW19_4056).
Step 5: (R)-Pantoate + beta-Alanine => Pantothenate. ATP + (R)-Pantoate + beta-Alanine <=> AMP + Diphosphate + Pantothenate (R02473, EC 6.3.2.1). Catalysed by pantoate--beta-alanine ligase: panC (AW19_4057).

Coenzyme A biosynthesis, pantothenate => CoA (module M00120, complete in this genome):
Step 1: Pantothenate => D-4'-Phosphopantothenate. ATP + Pantothenate <=> ADP + D-4'-Phosphopantothenate (R03018, EC 2.7.1.33). Catalysed by type I pantothenate kinase: coaA (AW19_2925).
Step 2: D-4'-Phosphopantothenate => (R)-4'-Phosphopantothenoyl-L-cysteine. CTP + D-4'-Phosphopantothenate + L-Cysteine <=> CMP + Diphosphate + (R)-4'-Phosphopantothenoyl-L-cysteine (R04231, EC 6.3.2.5). Catalysed by phosphopantothenoylcysteine decarboxylase / phosphopantothenate---cysteine ligase: coaBC (AW19_3144).
Step 3: (R)-4'-Phosphopantothenoyl-L-cysteine => Pantetheine 4'-phosphate. (R)-4'-Phosphopantothenoyl-L-cysteine <=> Pantetheine 4'-phosphate + CO2 (R03269, EC 4.1.1.36). Catalysed by phosphopantothenoylcysteine decarboxylase / phosphopantothenate---cysteine ligase: coaBC.
Step 4: Pantetheine 4'-phosphate => Dephospho-CoA. ATP + Pantetheine 4'-phosphate <=> Diphosphate + Dephospho-CoA (R03035, EC 2.7.7.3). Catalysed by pantetheine-phosphate adenylyltransferase: coaD (AW19_3139).
Step 5: Dephospho-CoA => CoA. ATP + Dephospho-CoA <=> ADP + CoA (R00130, EC 2.7.1.24). Catalysed by dephospho-CoA kinase: coaE (AW19_4024).

Biotin biosynthesis, pimeloyl-ACP/CoA => biotin (module M00123, complete in this genome):
Step 1: Pimeloyl-[acyl-carrier protein] => 8-Amino-7-oxononanoate. Pimeloyl-[acyl-carrier protein] + L-Alanine <=> 8-Amino-7-oxononanoate + Acyl-carrier protein + CO2 (R10124, EC 2.3.1.47). Catalysed by 8-amino-7-oxononanoate synthase: bioF (AW19_556).
Step 2: New starting compound: Pimeloyl-CoA => 8-Amino-7-oxononanoate. Pimeloyl-CoA + L-Alanine <=> 8-Amino-7-oxononanoate + CoA + CO2 (R03210, EC 2.3.1.47). Catalysed by 8-amino-7-oxononanoate synthase: bioF.
Step 3: 8-Amino-7-oxononanoate => 7,8-Diaminononanoate. S-Adenosyl-L-methionine + 8-Amino-7-oxononanoate <=> S-Adenosyl-4-methylthio-2-oxobutanoate + 7,8-Diaminononanoate (R03231, EC 2.6.1.62). Catalysed by adenosylmethionine---8-amino-7-oxononanoate aminotransferase: bioA (AW19_554).
Step 4: 7,8-Diaminononanoate => Dethiobiotin. ATP + 7,8-Diaminononanoate + CO2 <=> ADP + Orthophosphate + Dethiobiotin (R03182, EC 6.3.3.3). Catalysed by dethiobiotin synthetase: bioD (AW19_1229), bioD (AW19_558).
Step 5: Dethiobiotin => Biotin. Dethiobiotin + Sulfur donor + 2 S-Adenosyl-L-methionine + 2 e- + 2 H+ <=> Biotin + 2 L-Methionine + 2 5'-Deoxyadenosine (R01078, EC 2.8.1.6). Catalysed by biotin synthase: bioB (AW19_555).

Molybdenum cofactor biosynthesis, GTP => molybdenum cofactor (module M00880, complete in this genome):
Step 1: GTP => (8S)-3',8-Cyclo-7,8-dihydroguanosine 5'-triphosphate. GTP + S-Adenosyl-L-methionine + Reduced acceptor <=> (8S)-3',8-Cyclo-7,8-dihydroguanosine 5'-triphosphate + 5'-Deoxyadenosine + L-Methionine + Acceptor (R09394, EC 4.1.99.22). Catalysed by GTP 3',8-cyclase: moaA (AW19_563).
Step 2: (8S)-3',8-Cyclo-7,8-dihydroguanosine 5'-triphosphate => Precursor Z. (8S)-3',8-Cyclo-7,8-dihydroguanosine 5'-triphosphate + H2O <=> Precursor Z + Diphosphate (R11372, EC 4.6.1.17). Catalysed by cyclic pyranopterin monophosphate synthase: moaC (AW19_564).
Step 3: Precursor Z => Molybdopterin. Precursor Z + 2 Thiocarboxy-[sulfur-carrier protein] <=> Molybdopterin + 2 Sulfur-carrier protein (R09395, EC 2.8.1.12). Catalysed by molybdopterin synthase catalytic subunit: moaE (AW19_566).
Step 4: Molybdopterin => Adenylated molybdopterin. ATP + Molybdopterin <=> Diphosphate + Adenylated molybdopterin (R09726, EC 2.7.7.75). Catalysed by molybdopterin adenylyltransferase: mog (AW19_3947).
Step 5: Adenylated molybdopterin => Molybdoenzyme molybdenum cofactor. Adenylated molybdopterin + Molybdate <=> Molybdoenzyme molybdenum cofactor + AMP + H2O (R09735, EC 2.10.1.1). Catalysed by molybdopterin molybdotransferase: AW19_622.

Adenine ribonucleotide biosynthesis, IMP => ADP,ATP (module M00049, complete in this genome):
Step 1: IMP => N6-(1,2-Dicarboxyethyl)-AMP. GTP + IMP + L-Aspartate <=> GDP + Orthophosphate + N6-(1,2-Dicarboxyethyl)-AMP (R01135, EC 6.3.4.4). Catalysed by adenylosuccinate synthase: purA (AW19_3758).
Step 2: N6-(1,2-Dicarboxyethyl)-AMP => AMP. N6-(1,2-Dicarboxyethyl)-AMP <=> Fumarate + AMP (R01083, EC 4.3.2.2). Catalysed by adenylosuccinate lyase: purB (AW19_1549).
Step 3: AMP => ADP. ATP + AMP <=> 2 ADP (R00127, EC 2.7.4.3). Catalysed by adenylate kinase: adk (AW19_2055).
Step 4: ADP => ATP. ATP + NDP <=> ADP + Nucleoside triphosphate (R00331, EC 2.7.4.6). Catalysed by nucleoside-diphosphate kinase: ndk.

C1-unit interconversion, prokaryotes (module M00140, complete in this genome):
Step 1: Tetrahydrofolate => 5,10-Methylenetetrahydrofolate. 5,10-Methylenetetrahydrofolate + Glycine + H2O <=> Tetrahydrofolate + L-Serine (R00945, EC 2.1.2.1). Catalysed by glycine hydroxymethyltransferase: glyA (AW19_189).
Step 2: 5,10-Methylenetetrahydrofolate <=> 5,10-Methenyltetrahydrofolate. 5,10-Methylenetetrahydrofolate + NADP+ <=> 5,10-Methenyltetrahydrofolate + NADPH (R01220, EC 1.5.1.5). Catalysed by methylenetetrahydrofolate dehydrogenase (NADP+) / methenyltetrahydrofolate cyclohydrolase: folD (AW19_2023).
Step 3: 5,10-Methenyltetrahydrofolate <=> 10-Formyltetrahydrofolate. 5,10-Methenyltetrahydrofolate + H2O <=> 10-Formyltetrahydrofolate + H+ (R01655, EC 3.5.4.9). Catalysed by methylenetetrahydrofolate dehydrogenase (NADP+) / methenyltetrahydrofolate cyclohydrolase: folD.
Step 4: 10-Formyltetrahydrofolate => Tetrahydrofolate. Tetrahydrofolate + Formate + ATP <=> ADP + Orthophosphate + 10-Formyltetrahydrofolate (R00943, EC 6.3.4.3). Catalysed by formate--tetrahydrofolate ligase: AW19_1200.

Lipoic acid biosynthesis, plants and bacteria, octanoyl-ACP => dihydrolipoyl-E2/H (module M00881, complete in this genome):
Step 1: Octanoyl-[acp] => [Lipoyl-carrier protein E2]-N6-octanoyl-L-lysine. Octanoyl-[acp] + Lipoyl-carrier protein E2 <=> [Lipoyl-carrier protein E2]-N6-octanoyl-L-lysine + Acyl-carrier protein (R12427, EC 2.3.1.181). Catalysed by lipoyl(octanoyl) transferase: lipB (AW19_444).
Step 2: [Lipoyl-carrier protein E2]-N6-octanoyl-L-lysine => Enzyme N6-(dihydrolipoyl)lysine. [Lipoyl-carrier protein E2]-N6-octanoyl-L-lysine + [Fe-S] cluster scaffold protein carrying a [4Fe-4S]2+ cluster + 2 S-Adenosyl-L-methionine + 2 Reduced [2Fe-2S] ferredoxin + 8 H+ <=> Enzyme N6-(dihydrolipoyl)lysine + [Fe-S] cluster scaffold protein + 2 Hydrogen sulfide + 4 Fe2+ + 2 L-Methionine + 2 5'-Deoxyadenosine + 2 Oxidized [2Fe-2S] ferredoxin (R12423, EC 2.8.1.8). Catalysed by lipoyl synthase: lipA (AW19_443).
Step 3: From the substrate of step 1: Octanoyl-[acp] => [Glycine cleavage system H]-N6-octanoyl-L-lysine. Octanoyl-[acp] + Glycine cleavage system H <=> [Glycine cleavage system H]-N6-octanoyl-L-lysine + Acyl-carrier protein (R12428, EC 2.3.1.181). Catalysed by lipoyl(octanoyl) transferase: lipB.
Step 4: [Glycine cleavage system H]-N6-octanoyl-L-lysine => Dihydrolipoylprotein. [Glycine cleavage system H]-N6-octanoyl-L-lysine + [Fe-S] cluster scaffold protein carrying a [4Fe-4S]2+ cluster + 2 S-Adenosyl-L-methionine + 2 Reduced [2Fe-2S] ferredoxin + 8 H+ <=> Dihydrolipoylprotein + [Fe-S] cluster scaffold protein + 2 Hydrogen sulfide + 4 Fe2+ + 2 L-Methionine + 2 5'-Deoxyadenosine + 2 Oxidized [2Fe-2S] ferredoxin (R12424, EC 2.8.1.8). Catalysed by lipoyl synthase: lipA.

Glutathione biosynthesis, glutamate => glutathione (module M00118, complete in this genome):
Step 1: L-Glutamate => gamma-L-Glutamyl-L-cysteine. ATP + L-Glutamate + L-Cysteine <=> ADP + Orthophosphate + gamma-L-Glutamyl-L-cysteine (R00894, EC 6.3.2.2). Catalysed by glutamate---cysteine ligase: gshA (AW19_43).
Step 2: gamma-L-Glutamyl-L-cysteine => Glutathione. ATP + gamma-L-Glutamyl-L-cysteine + Glycine <=> ADP + Orthophosphate + Glutathione (R00497, EC 6.3.2.3). Catalysed by glutathione synthase: gshB (AW19_2409).

Cobalamin biosynthesis, anaerobic, uroporphyrinogen III => sirohydrochlorin => cobyrinate a,c-diamide (module M00924, partly present):
Step 1: Uroporphyrinogen III => Precorrin 2. Reaction R03194 (cysG, cobA, AW19_3018), as in step 6 of module M00846.
Step 2: Precorrin 2 => Sirohydrochlorin. Reaction R03947 (cysG, cobA), as in step 7 of module M00846.
Step 3: Sirohydrochlorin => Cobalt-sirohydrochlorin. Sirohydrochlorin + Cobalt ion <=> Cobalt-sirohydrochlorin + 2 H+ (R05807, EC 4.99.1.3). Catalysed by sirohydrochlorin cobaltochelatase: cbiK (AW19_735).
Step 4: Cobalt-sirohydrochlorin => Cobalt-factor III. Cobalt-sirohydrochlorin + S-Adenosyl-L-methionine <=> Cobalt-factor III + S-Adenosyl-L-homocysteine (R05808, EC 2.1.1.151). Catalysed by precorrin-2/cobalt-factor-2 C20-methyltransferase: cobI (AW19_736).
Step 5: Cobalt-factor III => Cobalt-precorrin 4. S-Adenosyl-L-methionine + Cobalt-factor III + Reduced acceptor <=> S-Adenosyl-L-homocysteine + Cobalt-precorrin 4 + Acceptor (R11580, EC 2.1.1.272). Catalysed by precorrin-3B C17-methyltransferase / cobalt-factor III methyltransferase: cbiH (AW19_733).
Step 6: Cobalt-precorrin 4 => Cobalt-precorrin 5A. Cobalt-precorrin 4 + S-Adenosyl-L-methionine <=> Cobalt-precorrin 5A + S-Adenosyl-L-homocysteine (R05810, EC 2.1.1.271). Catalysed by precorrin-4/cobalt-precorrin-4 C11-methyltransferase: cobM (AW19_731).
Step 7: Cobalt-precorrin 5A => Cobalt-precorrin 5B. Cobalt-precorrin 5A + H2O <=> Cobalt-precorrin 5B + Acetaldehyde (R07772, EC 3.7.1.12). Catalysed by cobalt-precorrin 5A hydrolase: AW19_732.
Step 8: Cobalt-precorrin 5B => Cobalt-precorrin 6. Cobalt-precorrin 5B + S-Adenosyl-L-methionine <=> Cobalt-precorrin 6 + S-Adenosyl-L-homocysteine (R07773, EC 2.1.1.195). Catalysed by cobalt-precorrin-5B (C1)-methyltransferase: cbiD (AW19_728).
Step 9: Cobalt-precorrin 6 => Cobalt-dihydro-precorrin 6. Cobalt-precorrin 6 + NADH + H+ <=> Cobalt-dihydro-precorrin 6 + NAD+ (R05812, EC 1.3.1.106). Catalysed by precorrin-6A/cobalt-precorrin-6A reductase: cobK (AW19_734).
Step 10: Cobalt-dihydro-precorrin 6 => Cobalt-precorrin 7. Cobalt-dihydro-precorrin 6 + S-Adenosyl-L-methionine <=> Cobalt-precorrin 7 + S-Adenosyl-L-homocysteine + CO2 (R07774, EC 2.1.1.196). Catalysed by cobalt-precorrin-6B (C15)-methyltransferase: cbiT (AW19_730).
Step 11: Cobalt-precorrin 7 => Cobalt-precorrin 8. Cobalt-precorrin 7 + S-Adenosyl-L-methionine <=> Cobalt-precorrin 8 + S-Adenosyl-L-homocysteine (R07775, EC 2.1.1.289). Catalysed by cobalt-precorrin-7 (C5)-methyltransferase: cbiE (AW19_729).
Step 12: Cobalt-precorrin 8 <=> Cobyrinate (R05814, EC 5.4.99.60). Catalysed by precorrin-8X/cobalt-precorrin-8 methylmutase: cbiC (AW19_727).
Step 13: Cobyrinate => Cob(II)yrinate a,c diamide. Cobyrinate + 2 L-Glutamine + 2 ATP + 2 H2O <=> Cob(II)yrinate a,c diamide + 2 L-Glutamate + 2 ADP + 2 Orthophosphate (R05815, EC 6.3.5.11). Catalysed by cobyrinic acid a,c-diamide synthase: cobB (AW19_725).

Pimeloyl-ACP biosynthesis, BioC-BioH pathway, malonyl-ACP => pimeloyl-ACP (module M00572, partly present):
Step 1: Malonyl-[acyl-carrier protein] => Malonyl-[acp] methyl ester. S-Adenosyl-L-methionine + Malonyl-[acyl-carrier protein] <=> S-Adenosyl-L-homocysteine + Malonyl-[acp] methyl ester (R09543, EC 2.1.1.197). Catalysed by malonyl-CoA O-methyltransferase: AW19_557.
Step 2: Malonyl-[acp] methyl ester => 3-Ketoglutaryl-[acp] methyl ester. Malonyl-[acp] methyl ester + Malonyl-[acyl-carrier protein] <=> 3-Ketoglutaryl-[acp] methyl ester + CO2 + Acyl-carrier protein (R10115, EC 2.3.1.179, 2.3.1.41). Catalysed by 3-oxoacyl-[acyl-carrier-protein] synthase I: fabB (AW19_1916); 3-oxoacyl-[acyl-carrier-protein] synthase II: fabF (AW19_1583), fabF (AW19_1657).
Step 3: 3-Ketoglutaryl-[acp] methyl ester => 3-Hydroxyglutaryl-[acp] methyl ester. 3-Ketoglutaryl-[acp] methyl ester + NADPH + H+ <=> 3-Hydroxyglutaryl-[acp] methyl ester + NADP+ (R10116, EC 1.1.1.100). Catalysed by 3-oxoacyl-[acyl-carrier protein] reductase: AW19_1275, fabG (AW19_1585), AW19_4.
Step 4: 3-Hydroxyglutaryl-[acp] methyl ester => Enoylglutaryl-[acp] methyl ester. 3-Hydroxyglutaryl-[acp] methyl ester <=> Enoylglutaryl-[acp] methyl ester + H2O (R10117, EC 4.2.1.59). Catalysed by 3-hydroxyacyl-[acyl-carrier-protein] dehydratase: fabZ (AW19_2255).
Step 5: Enoylglutaryl-[acp] methyl ester => Glutaryl-[acp] methyl ester. Reaction R10118. No gene is listed for this step.
Step 6: Glutaryl-[acp] methyl ester => 3-Ketopimeloyl-[acp] methyl ester. Glutaryl-[acp] methyl ester + Malonyl-[acyl-carrier protein] <=> 3-Ketopimeloyl-[acp] methyl ester + CO2 + Acyl-carrier protein (R10119, EC 2.3.1.179, 2.3.1.41). Catalysed by 3-oxoacyl-[acyl-carrier-protein] synthase I: fabB; 3-oxoacyl-[acyl-carrier-protein] synthase II: fabF.
Step 7: 3-Ketopimeloyl-[acp] methyl ester => 3-Hydroxypimeloyl-[acp] methyl ester. 3-Ketopimeloyl-[acp] methyl ester + NADPH + H+ <=> 3-Hydroxypimeloyl-[acp] methyl ester + NADP+ (R10120, EC 1.1.1.100). Catalysed by 3-oxoacyl-[acyl-carrier protein] reductase: AW19_1275, fabG, AW19_4.
Step 8: 3-Hydroxypimeloyl-[acp] methyl ester => Enoylpimeloyl-[acp] methyl ester. 3-Hydroxypimeloyl-[acp] methyl ester <=> Enoylpimeloyl-[acp] methyl ester + H2O (R10121, EC 4.2.1.59). Catalysed by 3-hydroxyacyl-[acyl-carrier-protein] dehydratase: fabZ.
Step 9: Enoylpimeloyl-[acp] methyl ester => Pimeloyl-[acyl-carrier protein] methyl ester. Reaction R10122. No gene is listed for this step.
Step 10: Pimeloyl-[acyl-carrier protein] methyl ester => Pimeloyl-[acyl-carrier protein]. Pimeloyl-[acyl-carrier protein] methyl ester + H2O <=> Pimeloyl-[acyl-carrier protein] + Methanol (R09725, EC 3.1.1.85). Catalysed by pimeloyl-[acyl-carrier protein] methyl ester esterase: bioH (AW19_3459).

Cobalamin biosynthesis, aerobic, uroporphyrinogen III => precorrin 2 => cobyrinate a,c-diamide (module M00925, partly present):
Step 1: Uroporphyrinogen III => Precorrin 2. Reaction R03194 (cysG, cobA, AW19_3018), as in step 6 of module M00846.
Step 2: Precorrin 2 => Precorrin 3A. S-Adenosyl-L-methionine + Precorrin 2 <=> S-Adenosyl-L-homocysteine + Precorrin 3A + H+ (R03948, EC 2.1.1.130). Catalysed by precorrin-2/cobalt-factor-2 C20-methyltransferase: cobI.
Step 3: Precorrin 3A => Precorrin 3B. Reaction R05217. No gene is listed for this step.
Step 4: Precorrin 3B => Precorrin 4. S-Adenosyl-L-methionine + Precorrin 3B <=> S-Adenosyl-L-homocysteine + Precorrin 4 (R05180, EC 2.1.1.131). Catalysed by precorrin-3B C17-methyltransferase / cobalt-factor III methyltransferase: cbiH.
Step 5: Precorrin 4 => Precorrin 5. S-Adenosyl-L-methionine + Precorrin 4 <=> S-Adenosyl-L-homocysteine + Precorrin 5 (R05181, EC 2.1.1.133). Catalysed by precorrin-4/cobalt-precorrin-4 C11-methyltransferase: cobM.
Step 6: Precorrin 5 => Precorrin 6X. Reaction R05219. No gene is listed for this step.
Step 7: Precorrin 6X => Precorrin 6Y. Precorrin 6Y + NADP+ <=> Precorrin 6X + NADPH + H+ (R05150, EC 1.3.1.54). Catalysed by precorrin-6A/cobalt-precorrin-6A reductase: cobK.
Step 8: Precorrin 6Y => Precorrin 8X. Reaction R05149. No gene is listed for this step.
Step 9: Precorrin 8X <=> Hydrogenobyrinate (R05177, EC 5.4.99.61). Catalysed by precorrin-8X/cobalt-precorrin-8 methylmutase: cbiC.
Step 10: Hydrogenobyrinate => Hydrogenobyrinate a,c diamide. Hydrogenobyrinate + 2 L-Glutamine + 2 ATP + 2 H2O <=> Hydrogenobyrinate a,c diamide + 2 Orthophosphate + 2 L-Glutamate + 2 ADP (R05224, EC 6.3.5.9). Catalysed by cobyrinic acid a,c-diamide synthase: cobB.
Step 11: Hydrogenobyrinate a,c diamide => Cob(II)yrinate a,c diamide. Reaction R05227. No gene is listed for this step.

Further reactions:
  Coproporphyrin III => Fe-coproporphyrin III. Fe-coproporphyrin III + 2 H+ <=> Coproporphyrin III + Fe2+ (R11329, EC 4.99.1.9). Catalysed by protoporphyrin/coproporphyrin ferrochelatase: hemH.
  D-Fructose 6-phosphate => D-Mannose 6-phosphate. D-Mannose 6-phosphate <=> D-Fructose 6-phosphate (R00772, EC 5.3.1.8). Catalysed by mannose-6-phosphate isomerase: manA (AW19_1221).
  D-Glucose 1-phosphate => UDP-glucose. UTP + D-Glucose 1-phosphate <=> Diphosphate + UDP-glucose (R00289, EC 2.7.7.9). Catalysed by UTP--glucose-1-phosphate uridylyltransferase: galU (AW19_674), galU (AW19_675).
  UDP-glucose => UDP-glucuronate. UDP-glucose + H2O + 2 NAD+ <=> UDP-glucuronate + 2 NADH + 2 H+ (R00286, EC 1.1.1.22). Catalysed by UDPglucose 6-dehydrogenase: AW19_1106.
  Thiamin monophosphate => Thiamine. Thiamin monophosphate + H2O <=> Thiamine + Orthophosphate (R02135, EC 3.1.3.1). Catalysed by alkaline phosphatase: phoA.
  8-Amino-7-(carboxyamino)nonanoate => Dethiobiotin. 8-Amino-7-(carboxyamino)nonanoate + ATP <=> Dethiobiotin + ADP + Orthophosphate (R12934, EC 6.3.3.3). Catalysed by dethiobiotin synthetase: bioD.
  Chorismate => 4-Amino-4-deoxychorismate. Chorismate + L-Glutamine <=> 4-Amino-4-deoxychorismate + L-Glutamate (R01716, EC 2.6.1.85). Catalysed by para-aminobenzoate synthetase component II: AW19_3502; para-aminobenzoate synthetase component I: pabB (AW19_1495).
  4-Amino-4-deoxychorismate => 4-Aminobenzoate. 4-Amino-4-deoxychorismate <=> 4-Aminobenzoate + Pyruvate (R05553, EC 4.1.3.38). Catalysed by 4-amino-4-deoxychorismate lyase: pabC (AW19_1582).
  Phylloquinone => Phylloquinol. Phylloquinone + NADH + H+ <=> Phylloquinol + NAD+ (R03816, EC 1.6.5.2). Catalysed by NAD(P)H dehydrogenase (quinone): wrbA (AW19_913); NAD(P)H dehydrogenase (quinone): AW19_1533.
  Heme => Heme O. Heme + H2O + trans,trans-Farnesyl diphosphate <=> Heme O + Diphosphate (R07411, EC 2.5.1.141). Catalysed by heme o synthase: cyoE (AW19_2110).
  GTP => 7,8-Dihydroneopterin 3'-triphosphate. GTP + H2O <=> 7,8-Dihydroneopterin 3'-triphosphate + Formate (R00424, EC 3.5.4.16). Catalysed by GTP cyclohydrolase IA: folE.
  7,8-Dihydroneopterin 3'-triphosphate => 6-Pyruvoyltetrahydropterin. 7,8-Dihydroneopterin 3'-triphosphate <=> 6-Pyruvoyltetrahydropterin + Triphosphate (R04286, EC 4.2.3.12). Catalysed by 6-pyruvoyltetrahydropterin/6-carboxytetrahydropterin synthase: queD (AW19_4090).
  4-Methyl-5-(2-phosphooxyethyl)thiazole + 4-Amino-5-hydroxymethyl-2-methylpyrimidine diphosphate => Thiamin monophosphate. 4-Amino-5-hydroxymethyl-2-methylpyrimidine diphosphate + 4-Methyl-5-(2-phosphooxyethyl)thiazole <=> Diphosphate + Thiamin monophosphate (R03223, EC 2.5.1.3). Catalysed by thiamine-phosphate pyrophosphorylase: thiE.
  Menaquinone => Menaquinol. Menaquinone + H+ + NADH <=> Menaquinol + NAD+ (R02964, EC 1.6.5.2). Catalysed by NAD(P)H dehydrogenase (quinone): wrbA; NAD(P)H dehydrogenase (quinone): AW19_1533.
  NAD+ => NADP+. ATP + NAD+ <=> ADP + NADP+ (R00104, EC 2.7.1.23). Catalysed by NAD+ kinase: AW19_150.
  6-Hydroxymethyl-7,8-dihydropterin diphosphate => N-[(7,8-Dihydropterin-6-yl)methyl]-4-(beta-D-ribofuranosyl)aniline 5'-phosphate. 6-Hydroxymethyl-7,8-dihydropterin diphosphate + 4-(beta-D-Ribofuranosyl)aniline 5'-phosphate <=> N-[(7,8-Dihydropterin-6-yl)methyl]-4-(beta-D-ribofuranosyl)aniline 5'-phosphate + Diphosphate (R10339, EC 2.5.1.105). Catalysed by 7,8-dihydropterin-6-yl-methyl-4-(beta-D-ribofuranosyl)aminobenzene 5'-phosphate synthase: AW19_3198.
  Dihydrofolate <=> Folate. Dihydrofolate + NAD+ <=> Folate + NADH + H+ (R02235, EC 1.5.1.3). Catalysed by dihydrofolate reductase: folA.
  Folate => Tetrahydrofolate. Tetrahydrofolate + 2 NAD+ <=> Folate + 2 NADH + 2 H+ (R00937, EC 1.5.1.3). Catalysed by dihydrofolate reductase: folA.
  Tetrahydrofolate <=> THF-L-glutamate. ATP + Tetrahydrofolate + L-Glutamate <=> ADP + Orthophosphate + THF-L-glutamate (R00942, EC 6.3.2.17). Catalysed by dihydrofolate synthase / folylpolyglutamate synthase: folC.
  Folate => Tetrahydrofolate. Tetrahydrofolate + 2 NADP+ <=> Folate + 2 NADPH + 2 H+ (R00940, EC 1.5.1.3). Catalysed by dihydrofolate reductase: folA.
  Dihydrofolate <=> Folate. Dihydrofolate + NADP+ <=> Folate + NADPH + H+ (R02236, EC 1.5.1.3). Catalysed by dihydrofolate reductase: folA.
  4-Amino-5-hydroxymethyl-2-methylpyrimidine => 4-Amino-2-methyl-5-(phosphooxymethyl)pyrimidine. ATP + 4-Amino-5-hydroxymethyl-2-methylpyrimidine <=> ADP + 4-Amino-2-methyl-5-(phosphooxymethyl)pyrimidine (R03471, EC 2.7.1.49). Catalysed by hydroxymethylpyrimidine/phosphomethylpyrimidine kinase: thiD.
  Enzyme N6-(dihydrolipoyl)lysine <=> Enzyme N6-(lipoyl)lysine. Enzyme N6-(dihydrolipoyl)lysine + NAD+ <=> Enzyme N6-(lipoyl)lysine + NADH + H+ (R07618, EC 1.8.1.4). Catalysed by dihydrolipoyl dehydrogenase: AW19_3080, lpdA (AW19_4036).
  Pyridoxal <=> Pyridoxal phosphate. ATP + Pyridoxal <=> ADP + Pyridoxal phosphate (R00174, EC 2.7.1.35). Catalysed by pyridoxine kinase: AW19_1339.
  L-Methionine => S-Adenosyl-L-methionine. Orthophosphate + Diphosphate + S-Adenosyl-L-methionine <=> ATP + L-Methionine + H2O (R00177, EC 2.5.1.6). Catalysed by S-adenosylmethionine synthetase: metK (AW19_2401).
  Nicotinamide => Nicotinate. Nicotinamide + H2O <=> Nicotinate + Ammonia (R01268, EC 3.5.1.19). Catalysed by nicotinamidase/pyrazinamidase: AW19_1088.
  Nicotinate => Nicotinate D-ribonucleotide. Nicotinate D-ribonucleotide + Diphosphate + ADP + Orthophosphate <=> Nicotinate + 5-Phospho-alpha-D-ribose 1-diphosphate + ATP + H2O + H+ (R01724, EC 6.3.4.21). Catalysed by nicotinate phosphoribosyltransferase: pncB (AW19_1668).
  Cob(I)alamin => Cobamide coenzyme. ATP + Cob(I)alamin <=> Triphosphate + Cobamide coenzyme (R01492, EC 2.5.1.17). Catalysed by cob(I)alamin adenosyltransferase: cobO.
  Pyridoxine <=> Pyridoxine phosphate. ATP + Pyridoxine <=> ADP + Pyridoxine phosphate (R01909, EC 2.7.1.35). Catalysed by pyridoxine kinase: AW19_1339.
  L-Cysteine => [Enzyme]-S-sulfanylcysteine. [Enzyme]-cysteine + L-Cysteine <=> [Enzyme]-S-sulfanylcysteine + L-Alanine (R07460, EC 2.8.1.7). Catalysed by cysteine desulfurase: iscS (AW19_197).
  Octanoic acid => [Lipoyl-carrier protein E2]-N6-octanoyl-L-lysine. ATP + Octanoic acid + Lipoyl-carrier protein E2 <=> [Lipoyl-carrier protein E2]-N6-octanoyl-L-lysine + AMP + Diphosphate (R12429, EC 6.3.1.20). Catalysed by lipoate---protein ligase: lplA (AW19_1390).
  7,8-Dihydrobiopterin => Tetrahydrobiopterin. Tetrahydrobiopterin + NADP+ <=> 7,8-Dihydrobiopterin + NADPH + H+ (R11765, EC 1.5.1.3). Catalysed by dihydrofolate reductase: folA.
  THF-polyglutamate <=> THF-polyglutamate. ATP + THF-polyglutamate(n) + L-Glutamate <=> ADP + Orthophosphate + THF-polyglutamate(n+1) (R04241, EC 6.3.2.17). Catalysed by dihydrofolate synthase / folylpolyglutamate synthase: folC.

Other genes on the map:
  AW19_3822: hypothetical protein [K24843]

Modules complete in this genome:
  Riboflavin biosynthesis, plants and bacteria, GTP => riboflavin/FMN/FAD (M00125)
  Tetrahydrofolate biosynthesis, GTP => THF (M00126)
  Thiamine biosynthesis, prokaryotes, AIR (+ DXP/tyrosine) => TMP/TPP (M00127)
  Adenine ribonucleotide biosynthesis, IMP => ADP,ATP (M00049)
  De novo pyrimidine biosynthesis, glutamine (+ PRPP) => UMP (M00051)
  Pyrimidine ribonucleotide biosynthesis, UMP => UDP/UTP,CDP/CTP (M00052)
  C1-unit interconversion, prokaryotes (M00140)
  NAD biosynthesis, aspartate => quinolinate => NAD (M00115)
  Menaquinone biosynthesis, chorismate (+ polyprenyl-PP) => menaquinol (M00116)
  Ubiquinone biosynthesis, prokaryotes, chorismate (+ polyprenyl-PP) => ubiquinol (M00117)
  Glutathione biosynthesis, glutamate => glutathione (M00118)
  Pantothenate biosynthesis, valine/L-aspartate => pantothenate (M00119)
  Coenzyme A biosynthesis, pantothenate => CoA (M00120)
  Heme biosynthesis, plants and bacteria, glutamate => heme (M00121)
  Cobalamin biosynthesis, cobyrinate a,c-diamide => cobalamin (M00122)
  Biotin biosynthesis, pimeloyl-ACP/CoA => biotin (M00123)
  Pyridoxal phosphate biosynthesis, erythrose-4P => pyridoxal-P (M00124)
  Siroheme biosynthesis, glutamyl-tRNA => siroheme (M00846)
  Lipoic acid biosynthesis, plants and bacteria, octanoyl-ACP => dihydrolipoyl-E2/H (M00881)
  Molybdenum cofactor biosynthesis, GTP => molybdenum cofactor (M00880)
  Ubiquinone biosynthesis, O2-independent, prokaryotes, chorismate (+ polyprenyl-PP) => ubiquinol (M00989)
